Glycine, serine, alanine, and threonine metabolism in Lactobacillus buchneri NRRL B 30929
Subsystem of AGORA2 Lactobacillus buchneri NRRL B 30929, a genome-scale metabolic model of Lactobacillus buchneri NRRL B 30929, version 2.01. It holds 15 reactions and 32 genes.
Reactions are grouped by the subsystem they have in other AGORA2 strains.

- L-aspartate + ATP -> 4-Phospho-L-aspartate + ADP in the cytoplasm. aspartate kinase, irreversible, encoded by 511437.3.2083.peg or 511437.3.2406.peg.
- L-Aspartate 4-semialdehyde + Nicotinamide adenine dinucleotide phosphate + hydrogenphosphate <-> 4-Phospho-L-aspartate + proton + Nicotinamide adenine dinucleotide phosphate - reduced in the cytoplasm. aspartate-semialdehyde dehydrogenase (EC 1.2.1.11), encoded by 511437.3.2076_2.peg.
- Choline + Nicotinamide adenine dinucleotide -> betaine aldehyde + proton + Nicotinamide adenine dinucleotide - reduced in the cytoplasm. choline dehydrogenase (EC 1.1.1.-, 1.1.1.1), encoded by WP_013726965.1 or LBUC_RS06205 or LBUC_RS11010 or LBUC_RS04265 or LBUC_RS06865 or WP_013729003.1 or LBUC_RS09275 or WP_013728124.1.
- Hydrogen sulfide + L-serine -> L-cysteine + Water in the cytoplasm. L-Serine hydro-lyase (adding homocysteine), encoded by LBUC_RS01200.
- S-Aminomethyldihydrolipoylprotein + 5,6,7,8-Tetrahydrofolate -> Dihydrolipolprotein + 5,10-Methylenetetrahydrofolate + Ammonium in the cytoplasm. glycine cleavage complex (EC 2.1.2.10), encoded by ((LBUC_RS10645 or LBUC_RS02110) and unknown gene) or WP_013727206.1 or LBUC_RS01870.
- Dihydrolipolprotein + Nicotinamide adenine dinucleotide -> proton + Lipoylprotein + Nicotinamide adenine dinucleotide - reduced in the cytoplasm. glycine-cleavage complex (EC 1.8.1.4), encoded by ((LBUC_RS02110 or LBUC_RS10645) and unknown genes and (LBUC_RS10645 or LBUC_RS02110) and unknown gene).
- L-serine + 5,6,7,8-Tetrahydrofolate <-> Glycine + Water + 5,10-Methylenetetrahydrofolate in the cytoplasm. Glycine Hydroxymethyltransferase, Reversible (EC 2.1.2.1), encoded by 511437.3.949.peg.
- proton + 3-hydroxypyruvate + Nicotinamide adenine dinucleotide - reduced <-> D-glycerate + Nicotinamide adenine dinucleotide in the cytoplasm. glycerate dehydrogenase (EC 1.1.1.29), encoded by LBUC_RS00285 or LBUC_RS00940 or LBUC_RS00285 or LBUC_RS00940 or WP_013728390.1 or LBUC_RS00285 or LBUC_RS00940.
- proton + 3-hydroxypyruvate + Nicotinamide adenine dinucleotide phosphate - reduced <-> D-glycerate + Nicotinamide adenine dinucleotide phosphate in the cytoplasm. Glycerate dehydrogenase (NADP) (EC 1.1.1.79, 1.1.1.81), encoded by LBUC_RS00285 or LBUC_RS00940 or LBUC_RS00285 or LBUC_RS00940.
- L-homoserine + Nicotinamide adenine dinucleotide <-> L-Aspartate 4-semialdehyde + proton + Nicotinamide adenine dinucleotide - reduced in the cytoplasm. homoserine dehydrogenase (NADH) (EC 1.1.1.3), encoded by 511437.3.2407.peg.
- L-homoserine + Nicotinamide adenine dinucleotide phosphate <-> L-Aspartate 4-semialdehyde + proton + Nicotinamide adenine dinucleotide phosphate - reduced in the cytoplasm. homoserine dehydrogenase (NADPH) (EC 1.1.1.3), encoded by 511437.3.2407.peg.
- ATP + L-homoserine -> ADP + proton + O-phosphonato-L-homoserine(2-) in the cytoplasm. homoserine kinase (EC 2.7.1.39), encoded by 511437.3.1575_6.peg or 511437.3.2409_6.peg.
- Water + O-phosphonato-L-homoserine(2-) -> hydrogenphosphate + L-threonine in the cytoplasm. Threonine Synthase (EC 4.2.3.1), encoded by 511437.3.2408.peg.
- 3-Phospho-D-glycerate + Nicotinamide adenine dinucleotide <-> 3-phosphonatooxypyruvate(3-) + proton + Nicotinamide adenine dinucleotide - reduced in the cytoplasm. 3-Phospho-D-glycerateNAD+ 2-oxidoreductase (EC 1.1.1.95), encoded by 511437.3.1698.peg or 511437.3.2205.peg or 511437.3.2370.peg or 511437.3.261.peg or 511437.3.344.peg or 511437.3.717.peg or 511437.3.896.peg.
- 3-phosphonatooxypyruvate(3-) + L-glutamate -> 2-Oxoglutarate + O-Phospho-L-serine in the cytoplasm. Phosphoserine Transaminase (EC 2.6.1.52), encoded by 511437.3.345_2.peg.